Pathway: Taurine and hypotaurine metabolism - Escherichia coli LY180
KEGG pathway ecol00430
Organism: Escherichia coli LY180 (Prokaryotes > Bacteria > Enterobacteria > Escherichia)
The steps and any description are KEGG's general ones. This genome's genes are matched to them by orthology.
Class: Metabolism > Metabolism of other amino acids

Reactions:
- Acetyl-CoA <=> Acetyl phosphate. Acetyl-CoA + Orthophosphate <=> CoA + Acetyl phosphate (R00230, EC 2.3.1.8). Catalysed by phosphate acetyltransferase: LY180_11905.
- L-Cysteate => Taurine. L-Cysteate <=> Taurine + CO2 (R01682, EC 4.1.1.15). Catalysed by glutamate decarboxylase: LY180_07735, LY180_18030.
- Taurine => 5-L-Glutamyl-taurine. (5-L-Glutamyl)-peptide + Taurine <=> Peptide + 5-L-Glutamyl-taurine (R01687, EC 2.3.2.2). Catalysed by gamma-glutamyltranspeptidase / glutathione hydrolase: ggt (LY180_17675).
- Taurine => Aminoacetaldehyde + Sulfite. Taurine + 2-Oxoglutarate + Oxygen <=> Sulfite + Aminoacetaldehyde + Succinate + CO2 (R05320, EC 1.14.11.17). Catalysed by taurine dioxygenase: tauD (LY180_02225).
- 3-Sulfino-L-alanine => Hypotaurine. 3-Sulfino-L-alanine <=> Hypotaurine + CO2 (R02466, EC 4.1.1.15). Catalysed by glutamate decarboxylase: LY180_07735, LY180_18030.
